Organism: Bos taurus
Category: Metabolite Pathway / Metabolic
Propagated by homology from SMP0037626

Reactions and transport
1. NADH + Dihydroxyacetone phosphate + Hydrogen Ion => NAD + Glycerol 3-phosphate; catalysed by Glycerol-3-phosphate dehydrogenase [NAD(+)], cytoplasmic (GPD1)
2. Octanoyl-CoA + Glycerol 3-phosphate => Coenzyme A + LPA(8:0/0:0); catalysed by Dihydroxyacetone phosphate acyltransferase (GNPAT)
3. Transport: LPA(8:0/0:0) [Mitochondrial Outer Membrane] => LPA(8:0/0:0) [Endoplasmic Reticulum Membrane]
4. LPA(8:0/0:0) + Isopentadecanoyl-CoA => Coenzyme A + PA(8:0/i-15:0); catalysed by 1-acyl-sn-glycerol-3-phosphate acyltransferase alpha (AGPAT1)
5. Water + PA(8:0/i-15:0) => DG(8:0/i-15:0/0:0) + Phosphate; catalysed by Lipin 1 (LPIN1)
6. DG(8:0/i-15:0/0:0) + Isoheptadecanoyl-CoA => Coenzyme A + TG(8:0/i-15:0/i-17:0); catalysed by Diacylglycerol O-acyltransferase 1 (DGAT1)

Linked pathways
Glycolysis via Dihydroxyacetone phosphate

Proteins
Glycerol-3-phosphate dehydrogenase [NAD(+)], cytoplasmic (GPD1, Q5EA88); Dihydroxyacetone phosphate acyltransferase (GNPAT, A4IF87); Lipin 1 (LPIN1, E1BPE8); Diacylglycerol O-acyltransferase 1 (DGAT1, Q8MK44); 1-acyl-sn-glycerol-3-phosphate acyltransferase alpha (AGPAT1, Q95JH2)

Metabolites
Coenzyme A; DG(8:0/i-15:0/0:0); Dihydroxyacetone phosphate; Glycerol 3-phosphate; Hydrogen Ion; Isoheptadecanoyl-CoA; Isopentadecanoyl-CoA; LPA(8:0/0:0); NAD; NADH; Octanoyl-CoA; PA(8:0/i-15:0); Phosphate; TG(8:0/i-15:0/i-17:0); Water

Summary
A triglyceride (TG, triacylglycerol, TAG, or triacylglyceride) is an ester derived from glycerol and three fatty acids. Triglycerides are the main constituents of body fat in humans and other animals, as well as vegetable fat. They are also present in the blood to enable the bidirectional transference of adipose fat and blood glucose from the liver, and are a major component of human skin oils (Wikipedia). De novo biosynthesis of triglycerides is also known as the phosphatidic acid pathway, and it is mainly associated with the liver and adipose tissue. All membrane-localized enzymes are coloured dark green in the image. First, dihydroxyacetone phosphate (or glycerone phosphate) from glycolysis is used by the cytosolic enzyme glycerol-3-phosphate dehydrogenase [NAD(+)] to synthesize sn-glycerol 3-phosphate. Second, the mitochondrial outer membrane enzyme glycerol-3-phosphate acyltransferase esterifies an acyl-group to the sn-1 position of sn-glycerol 3-phosphate to form 1-acyl-sn-glycerol 3-phosphate (lysophosphatidic acid or LPA). The next three steps are localized to the endoplasmic reticulum membrane. The enzyme 1-acyl-sn-glycerol-3-phosphate acyltransferase converts LPA into phosphatidic acid (1,2-diacyl-sn-glycerol 3-phosphate) by esterifying an acyl-group to the sn-2 position of the glycerol backbone. Next, magnesium-dependent phosphatidate phosphatase catalyzes the conversion of phosphatidic acid into diacylglycerol. Last, the enzyme diacylglycerol O-acyltransferase synthesizes triacylglycerol from diacylglycerol and a fatty acyl-CoA.

References
PMID 8944226, PMID 16305752, PMID 11860120, PMID 19393038, PMID 11827942, PMID 12077321

Pathway: De Novo Triacylglycerol Biosynthesis TG(8:0/i-15:0/i-17:0) (SMP0110324, PW111367)